Arginine and proline metabolism in an organism or community that the file does not name
Subsystem of SRR9205691.asm1 (Gibbons-Lab/2021_microbiome_course_data), a genome-scale metabolic model of an organism or community that the file does not name. It holds 26 reactions and 21 genes.
The model file names no subsystems; reactions are grouped by the subsystem or pathway that their identifiers have in BiGG, VMH, KEGG or MetaCyc, so a group may be only a fragment of its pathway.

reaction | equation | compartment | EC | gene rule | PMID
ABTA: 4-aminobutyrate transaminase | 4-Aminobutanoate + 2-Oxoglutarate => L-Glutamate + Succinic semialdehyde | cytosol | 2.6.1.19 | k141_60_83 | -
ACOTA: Acetylornithine transaminase | N2-Acetyl-L-ornithine + 2-Oxoglutarate <=> N-Acetyl-L-glutamate 5-semialdehyde + L-Glutamate | cytosol | 2.6.1.11 | k141_45_134 or k141_60_83 | -
AGPR: N-acetyl-g-glutamyl-phosphate reductase | N-Acetyl-L-glutamate 5-semialdehyde + NADP+ + Phosphate <=> N-Acetyl-L-glutamyl 5-phosphate + H+ + NADPH | cytosol | 1.2.1.38 | k141_60_111 | -
GLU5K: Glutamate 5-kinase | ATP + L-Glutamate => ADP + L-Glutamate 5-phosphate | cytosol | 2.7.2.11 | k141_11_63 or k141_11_64 | -
G5SD: Glutamate-5-semialdehyde dehydrogenase | L-Glutamate 5-phosphate + H+ + NADPH => L-Glutamate 5-semialdehyde + NADP+ + Phosphate | cytosol | 1.2.1.41 | k141_11_63 | -
G5SADs: L-glutamate 5-semialdehyde dehydratase (spontaneous) | L-Glutamate 5-semialdehyde => 1-Pyrroline-5-carboxylate + H2O + H+ | cytosol | - | none (spontaneous) | -
P5CR: Pyrroline-5-carboxylate reductase | 1-Pyrroline-5-carboxylate + 2 H+ + NADPH => NADP+ + L-Proline | cytosol | 1.5.1.2 | k141_68_166 | -
ORNCD: Ornithine cyclodeaminase | Ornithine <=> Ammonium + L-Proline | cytosol | 4.3.1.12 | k141_60_103 | -
P5CRx: Pyrroline-5-carboxylate reductase(nadh) | 1-Pyrroline-5-carboxylate + 2 H+ + NADH => NAD+ + L-Proline | cytosol | 1.5.1.2, 1.5.99.8 | k141_68_166 | -
ORNTA: Ornithine transaminase | 2-Oxoglutarate + Ornithine <=> L-Glutamate 5-semialdehyde + L-Glutamate | cytosol | 2.6.1.13 | k141_45_134 or k141_60_83 | -
G5SD2: Glutamate 5 semialdehyde dehydrogenase | L-Glutamate 5-phosphate + H+ + NADH => L-Glutamate 5-semialdehyde + NAD+ + Phosphate | cytosol | 1.2.1.41 | k141_11_63 | -
ACGK: Acetylglutamate kinase | N-Acetyl-L-glutamate + ATP => N-Acetyl-L-glutamyl 5-phosphate + ADP | cytosol | 2.7.2.8 | k141_60_81 | -
ACODA: Acetylornithine deacetylase | N2-Acetyl-L-ornithine + H2O => Acetate + Ornithine | cytosol | 3.5.1.14, 3.5.1.16 | k141_50_48 | -
OCBT: Ornithine carbamoyltransferase | Carbamoyl phosphate + Ornithine <=> L-Citrulline + H+ + Phosphate | cytosol | 2.1.3.3 | k141_1_3 or k141_60_82 | -
ARGSS: Argininosuccinate synthase | L-Aspartate + ATP + L-Citrulline => AMP + N(omega)-(L-Arginino)succinate + H+ + Diphosphate | cytosol | 6.3.4.5 | k141_60_112 or k141_60_79 | -
ARGSL: Argininosuccinate lyase | N(omega)-(L-Arginino)succinate <=> L-Arginine + Fumarate | cytosol | 4.3.2.1 | k141_60_79 | -
ARGDC: Arginine decarboxylase | L-Arginine + H+ => Agmatine + CO2 | cytosol | 4.1.1.19 | k141_68_70 | -
AGMT: Agmatinase | Agmatine + H2O => Putrescine + Urea | cytosol | 3.5.3.11 | k141_1_148 | -
PTRCTA: Putrescine Transaminase | 2-Oxoglutarate + Putrescine => 4-Aminobutanal + L-Glutamate | cytosol | 2.6.1.29, 2.6.1.82 | k141_45_134 | -
ARGR: Arginine racemase | L-Arginine <=> D-Arginine | cytosol | - | k141_70_40 | -
ORNDC: Ornithine Decarboxylase | H+ + Ornithine => CO2 + Putrescine | cytosol | 4.1.1.17 | k141_68_70 | -
AMPTASEPG: Aminopeptidase (pro-gly) | H2O + L-Prolinylglycine => Glycine + L-Proline | cytosol | - | k141_28_13 | -
CBPS: Carbamoyl-phosphate synthase (glutamine-hydrolysing) | 2 ATP + L-Glutamine + H2O + Bicarbonate => 2 ADP + Carbamoyl phosphate + L-Glutamate + 2 H+ + Phosphate | cytosol | 6.3.5.5 | k141_1_10 or k141_1_11 or k141_1_3 or (k141_1_10 and k141_1_11) | -
HPROb: L hydroxyproline reductase  NADP | L 1 Pyrroline 3 hydroxy 5 carboxylate + 2 H+ + NADPH <=> Trans 4 Hydroxy L proline + NADP+ | cytosol | 1.5.1.12, 1.5.1.2 | - | -
PHCD: L-1-pyrroline-3-hydroxy-5-carboxylate dehydrogenase | L 1 Pyrroline 3 hydroxy 5 carboxylate + 2 H2O + NAD+ => L erythro 4 Hydroxyglutamate + H+ + NADH | cytosol | 1.2.1.88, 1.5.1.12 | - | -
EHGLAT: L erythro 4 Hydroxyglutamate2 oxoglutarate aminotransferase | 2-Oxoglutarate + L erythro 4 Hydroxyglutamate => 4 Hydroxy 2 oxoglutarate + L-Glutamate | cytosol | 2.6.1.23 | k141_1_124 or k141_26_24 | -

Genes: k141_60_83, k141_60_81, k141_50_48, k141_45_134, k141_1_148, k141_60_111, k141_28_13, k141_68_70, k141_70_40, k141_60_79, k141_60_112, k141_1_10, k141_1_11, k141_1_3, k141_1_124, k141_26_24, k141_11_63, k141_11_64, k141_60_82, k141_60_103, k141_68_166